AGORA2 Campylobacter jejuni subsp jejuni 129 258: Pyrimidine synthesis
Organism: Campylobacter jejuni subsp jejuni 129 258
9 reactions and 12 genes.

reaction | equation | compartment | EC | gene rule | PMID
CBPS: Carbamoyl-Phosphate Synthase (Glutamine-Hydrolysing) | 2 ATP + L-glutamine + H2O + Bicarbonate -> 2 ADP + Carbamoyl phosphate + L-glutamate + 2 H+ + phosphate | cytosol | 6.3.5.5 | 889213.3.1142_4.peg or 889213.3.13_1.peg | -
ASPCT: aspartate carbamoyltransferase | L-aspartate + Carbamoyl phosphate -> N-Carbamoyl-L-aspartate + H+ + phosphate | cytosol | 2.1.3.2 | 889213.3.711_5.peg | -
DHORTS: Dihydroorotase | (S)-dihydroorotate + H2O <-> N-Carbamoyl-L-aspartate + H+ | cytosol | 3.5.2.3 | 889213.3.1019_6.peg | -
CTPS2: CTP Synthase (Glutamine) | ATP + L-glutamine + H2O + UTP -> ADP + CTP + L-glutamate + 2 H+ + phosphate | cytosol | 6.3.4.2 | 889213.3.569_19.peg | -
DHORD2: dihydoorotic acid dehydrogenase (quinone8) | (S)-dihydroorotate + Ubiquinone-8 -> Orotate + Ubiquinol-8 | cytosol | 1.3.5.2 | 889213.3.75_12.peg | -
OROTPT: Orotidine-5-phosphate pyrophosphate phosphoribosyltransferase | Orotate + 5-Phospho-alpha-D-ribose 1-diphosphate -> Orotidine 5-phosphate + Diphosphate | cytosol | 2.4.2.10 | 889213.3.1321_13.peg | -
OMPDC: Orotidine-5-Phosphate Decarboxylase | H+ + Orotidine 5-phosphate -> CO2 + UMP | cytosol | 4.1.1.23 | 889213.3.466_14.peg | -
DHORD5: dihydroorotic acid (menaquinone-8) | (S)-dihydroorotate + Menaquinone 8 -> Menaquinol 8 + Orotate | cytosol | 1.3.5.2 | 889213.3.75_12.peg | -
YUMPS: yUMP synthetase | alpha-D-Ribose 5-phosphate + uracil <-> H2O + Pseudouridine 5-phosphate | cytosol | 4.2.1.70 | (CJE1_RS07275 and CJE1_RS04765) or unknown genes and WP_002869293.1 and unknown gene and CJE1_RS04140 and unknown gene) | -